One subsystem of P1_D9 (Mvgnu/glyclact), a genome-scale metabolic model of an organism or community that the file does not name: 282 reactions and 16 genes (part 1 of 2).
The model file names no subsystems; reactions are grouped by the subsystem or pathway that their identifiers have in BiGG, VMH, KEGG or MetaCyc, so a group may be only a fragment of its pathway.

1. (R)-Propane-1,2-diol transport via diffusion (extracellular to periplasm)
   (R)-Propane-1,2-diol [extracellular space] <=> (R)-Propane-1,2-diol [periplasm]
   Genes: CLLMHNFB_00332 or CLLMHNFB_00944 or CLLMHNFB_02395 or CLLMHNFB_02688 or CLLMHNFB_02784 or CLLMHNFB_03451

2. (S)-Propane-1,2-diol transport via diffusion (extracellular to periplasm)
   (S)-Propane-1,2-diol [extracellular space] <=> (S)-Propane-1,2-diol [periplasm]
   Genes: CLLMHNFB_00332 or CLLMHNFB_00944 or CLLMHNFB_02395 or CLLMHNFB_02688 or CLLMHNFB_02784 or CLLMHNFB_03451

3. 23cAMP transport via diffusion (extracellular to periplasm)
   2',3'-Cyclic AMP [extracellular space] <=> 2',3'-Cyclic AMP [periplasm]
   Genes: CLLMHNFB_00332 or CLLMHNFB_00944 or CLLMHNFB_02395 or CLLMHNFB_02688 or CLLMHNFB_02784 or CLLMHNFB_03451

4. 23cCMP transport via diffusion (extracellular to periplasm)
   2',3'-Cyclic CMP [extracellular space] <=> 2',3'-Cyclic CMP [periplasm]
   Genes: CLLMHNFB_00332 or CLLMHNFB_00944 or CLLMHNFB_02395 or CLLMHNFB_02688 or CLLMHNFB_02784 or CLLMHNFB_03451

5. 23cGMP transport via diffusion (extracellular to periplasm)
   2',3'-Cyclic GMP [extracellular space] <=> 2',3'-Cyclic GMP [periplasm]
   Genes: CLLMHNFB_00332 or CLLMHNFB_00944 or CLLMHNFB_02395 or CLLMHNFB_02688 or CLLMHNFB_02784 or CLLMHNFB_03451

6. 23cUMP transport via diffusion (extracellular to periplasm)
   2',3'-Cyclic UMP [extracellular space] <=> 2',3'-Cyclic UMP [periplasm]
   Genes: CLLMHNFB_00332 or CLLMHNFB_00944 or CLLMHNFB_02395 or CLLMHNFB_02688 or CLLMHNFB_02784 or CLLMHNFB_03451

7. 2,3-diaminopropionate transport via diffusion
   2,3-diaminopropionate [extracellular space] <=> 2,3-diaminopropionate [periplasm]
   Genes: CLLMHNFB_00332 or CLLMHNFB_00944 or CLLMHNFB_02395 or CLLMHNFB_02688 or CLLMHNFB_02784 or CLLMHNFB_03451

8. Meso-2,6-Diaminoheptanedioate transport via diffusion (extracellular to periplasm)
   Meso-2,6-Diaminoheptanedioate [extracellular space] <=> Meso-2,6-Diaminoheptanedioate [periplasm]
   Genes: CLLMHNFB_00332 or CLLMHNFB_00944 or CLLMHNFB_02395 or CLLMHNFB_02688 or CLLMHNFB_02784 or CLLMHNFB_03451

9. D Glycerate 2 phosphate transport via diffusion extracellular to periplasm
   D-Glycerate 2-phosphate [extracellular space] <=> D-Glycerate 2-phosphate [periplasm]
   Genes: CLLMHNFB_00944 or CLLMHNFB_02395 or CLLMHNFB_02784 or CLLMHNFB_03451

10. Dihydroxyphenylacetaldehyde transport via diffusion (extracellular to periplasm)
   3,4-Dihydroxyphenylacetaldehyde [extracellular space] <=> 3,4-Dihydroxyphenylacetaldehyde [periplasm]
   Genes: CLLMHNFB_00332 or CLLMHNFB_00944 or CLLMHNFB_02395 or CLLMHNFB_02688 or CLLMHNFB_02784 or CLLMHNFB_03451

11. 3AMP transport via diffusion (extracellular to periplasm)
   3 AMP [extracellular space] <=> 3 AMP [periplasm]
   Genes: CLLMHNFB_00332 or CLLMHNFB_00944 or CLLMHNFB_02395 or CLLMHNFB_02688 or CLLMHNFB_02784 or CLLMHNFB_03451

12. 3CMP transport via diffusion (extracellular to periplasm)
   3 CMP [extracellular space] <=> 3 CMP [periplasm]
   Genes: CLLMHNFB_00332 or CLLMHNFB_00944 or CLLMHNFB_02395 or CLLMHNFB_02688 or CLLMHNFB_02784 or CLLMHNFB_03451

13. 3GMP transport via diffusion (extracellular to periplasm)
   Guanosine 3 phosphate [extracellular space] <=> Guanosine 3 phosphate [periplasm]
   Genes: CLLMHNFB_00332 or CLLMHNFB_00944 or CLLMHNFB_02395 or CLLMHNFB_02688 or CLLMHNFB_02784 or CLLMHNFB_03451

14. LalaDgluMdap (tripeptide) transport via diffusion (extracellular to periplasm)
   L-alanine-D-glutamate-meso-2,6-diaminoheptanedioate [extracellular space] <=> L-alanine-D-glutamate-meso-2,6-diaminoheptanedioate [periplasm]
   Genes: CLLMHNFB_00332 or CLLMHNFB_00944 or CLLMHNFB_02395 or CLLMHNFB_02688 or CLLMHNFB_02784 or CLLMHNFB_03451

15. 3 Phospho D glycerate transport via diffusion extracellular to periplasm
   3-Phospho-D-glycerate [extracellular space] <=> 3-Phospho-D-glycerate [periplasm]
   Genes: CLLMHNFB_00944 or CLLMHNFB_02395 or CLLMHNFB_02784 or CLLMHNFB_03451

16. 3UMP transport via diffusion (extracellular to periplasm)
   3 UMP [extracellular space] <=> 3 UMP [periplasm]
   Genes: CLLMHNFB_00332 or CLLMHNFB_00944 or CLLMHNFB_02395 or CLLMHNFB_02688 or CLLMHNFB_02784 or CLLMHNFB_03451

17. 3 hydroxyphenylacetic acid transport via diffusion extracellular to periplasm
   3 Hydroxyphenylacetic acid C8H8O3 [extracellular space] <=> 3 Hydroxyphenylacetic acid C8H8O3 [periplasm]
   Genes: CLLMHNFB_00332 or CLLMHNFB_00944 or CLLMHNFB_02395 or CLLMHNFB_02784

18. 4-hydroxy-benzyl alcohol transport via diffusion (extracellular to periplasm)
   4-Hydroxy-benzyl alcohol [extracellular space] <=> 4-Hydroxy-benzyl alcohol [periplasm]
   Genes: CLLMHNFB_02056 or CLLMHNFB_04271

19. 4-hydroxyphenylacetaldehyde transport via diffusion (extracellular to periplasm)
   4-Hydroxyphenylacetaldehyde [extracellular space] <=> 4-Hydroxyphenylacetaldehyde [periplasm]
   Genes: CLLMHNFB_00332 or CLLMHNFB_00944 or CLLMHNFB_02395 or CLLMHNFB_02688 or CLLMHNFB_02784 or CLLMHNFB_03451

20. LalaDgluMdapDala (pentapeptide) transport via diffusion (extracellular to periplasm)
   L-alanine-D-glutamate-meso-2,6-diaminoheptanedioate-D-alanine [extracellular space] <=> L-alanine-D-glutamate-meso-2,6-diaminoheptanedioate-D-alanine [periplasm]
   Genes: CLLMHNFB_00332 or CLLMHNFB_00944 or CLLMHNFB_02395 or CLLMHNFB_02688 or CLLMHNFB_02784 or CLLMHNFB_03451

21. 5-Dehydro-D-gluconate transport via diffusion (extracellular to periplasm)
   5-Dehydro-D-gluconate [extracellular space] <=> 5-Dehydro-D-gluconate [periplasm]
   Genes: CLLMHNFB_00332 or CLLMHNFB_00944 or CLLMHNFB_02395 or CLLMHNFB_02688 or CLLMHNFB_02784 or CLLMHNFB_03451

22. 5-Methylthio-D-ribose transport via proton diffusion (extracellular to periplasm)
   5-Methylthio-D-ribose [extracellular space] <=> 5-Methylthio-D-ribose [periplasm]
   Genes: CLLMHNFB_00332 or CLLMHNFB_00944 or CLLMHNFB_02395 or CLLMHNFB_02784

23. 4-aminobutyrate transport via diffusion (extracellular to periplasm)
   4-Aminobutanoate [extracellular space] <=> 4-Aminobutanoate [periplasm]
   Genes: CLLMHNFB_00332 or CLLMHNFB_00944 or CLLMHNFB_02395 or CLLMHNFB_02688 or CLLMHNFB_02784 or CLLMHNFB_03451

24. Acetoacetate transport via diffusion (extracellular to periplasm)
   Acetoacetate [extracellular space] <=> Acetoacetate [periplasm]
   Genes: CLLMHNFB_00332 or CLLMHNFB_00944 or CLLMHNFB_02395 or CLLMHNFB_02688 or CLLMHNFB_02784 or CLLMHNFB_03451

25. Acetaldehyde transport via diffusion (extracellular to periplasm)
   Acetaldehyde [extracellular space] <=> Acetaldehyde [periplasm]
   Genes: CLLMHNFB_00332 or CLLMHNFB_00944 or CLLMHNFB_02395 or CLLMHNFB_02688 or CLLMHNFB_02784 or CLLMHNFB_03451

26. N-acetyl-D-galactosamine 1-phosphate transport via diffusion (extracellular to periplasm)
   N-Acetyl-D-galactosamine 1-phosphate [extracellular space] <=> N-Acetyl-D-galactosamine 1-phosphate [periplasm]
   Genes: CLLMHNFB_00332 or CLLMHNFB_00944 or CLLMHNFB_02395 or CLLMHNFB_02688 or CLLMHNFB_02784 or CLLMHNFB_03451

27. N-acetyl-D-galactosamine transport via diffusion (extracellular to periplasm)
   N-Acetyl-D-galactosamine [extracellular space] <=> N-Acetyl-D-galactosamine [periplasm]
   Genes: CLLMHNFB_00332 or CLLMHNFB_00944 or CLLMHNFB_02395 or CLLMHNFB_02688 or CLLMHNFB_02784 or CLLMHNFB_03451

28. N-acetyl-D-glucosamine 1-phosphate transport via diffusion (extracellular to periplasm)
   N-Acetyl-D-glucosamine 1-phosphate [extracellular space] <=> N-Acetyl-D-glucosamine 1-phosphate [periplasm]
   Genes: CLLMHNFB_00332 or CLLMHNFB_00944 or CLLMHNFB_02395 or CLLMHNFB_02688 or CLLMHNFB_02784 or CLLMHNFB_03451

29. N-Acetyl-D-glucosamine transport via diffusion (extracellular to periplasm)
   N-Acetyl-D-glucosamine [extracellular space] <=> N-Acetyl-D-glucosamine [periplasm]
   Genes: CLLMHNFB_00332 or CLLMHNFB_00944 or CLLMHNFB_02395 or CLLMHNFB_02688 or CLLMHNFB_02784 or CLLMHNFB_03451

30. N-acetyl-D-mannosamine transport via diffusion (extracellular to periplasm)
   N-Acetyl-D-mannosamine [extracellular space] <=> N-Acetyl-D-mannosamine [periplasm]
   Genes: CLLMHNFB_00332 or CLLMHNFB_00944 or CLLMHNFB_02395 or CLLMHNFB_02688 or CLLMHNFB_02784 or CLLMHNFB_03451

31. N-acetylmuramate transport via diffusion (extracellular to periplasm)
   N-Acetylmuramate [extracellular space] => N-Acetylmuramate [periplasm]
   Genes: CLLMHNFB_00332 or CLLMHNFB_00944 or CLLMHNFB_02395 or CLLMHNFB_02688 or CLLMHNFB_02784 or CLLMHNFB_03451

32. Cisaconitat transport via diffusion extracellular to periplasm
   Cis-Aconitate [extracellular space] <=> Cis-Aconitate [periplasm]
   Genes: CLLMHNFB_00944 or CLLMHNFB_02395 or CLLMHNFB_02784 or CLLMHNFB_03451

33. O-Acetyl-L-serine transport via diffusion (extracellular to periplasm)
   O-Acetyl-L-serine [extracellular space] <=> O-Acetyl-L-serine [periplasm]
   Genes: CLLMHNFB_00332 or CLLMHNFB_00944 or CLLMHNFB_02395 or CLLMHNFB_02688 or CLLMHNFB_02784 or CLLMHNFB_03451

34. Acetate transport via diffusion (extracellular to periplasm)
   Acetate [extracellular space] <=> Acetate [periplasm]
   Genes: CLLMHNFB_00332 or CLLMHNFB_00944 or CLLMHNFB_02056 or CLLMHNFB_02395 or CLLMHNFB_02688 or CLLMHNFB_02784 or CLLMHNFB_03451 or CLLMHNFB_04271

35. Adenine transport via diffusion (extracellular to periplasm)
   Adenine [extracellular space] <=> Adenine [periplasm]
   Genes: CLLMHNFB_00332 or CLLMHNFB_00944 or CLLMHNFB_02395 or CLLMHNFB_02688 or CLLMHNFB_02784 or CLLMHNFB_03451

36. AEP transport via diffusion extracellular to periplasm
   2-Aminoethylphosphonate [extracellular space] <=> 2-Aminoethylphosphonate [periplasm]
   Genes: CLLMHNFB_00944 or CLLMHNFB_02395 or CLLMHNFB_02784 or CLLMHNFB_03451

37. Agmatine transport via diffusion (extracellular to periplasm)
   Agmatine [extracellular space] <=> Agmatine [periplasm]
   Genes: CLLMHNFB_00332 or CLLMHNFB_00944 or CLLMHNFB_02395 or CLLMHNFB_02688 or CLLMHNFB_02784 or CLLMHNFB_03451

38. Alpha-ketoglutarate transport via diffusion (extracellular to periplasm)
   2-Oxoglutarate [extracellular space] <=> 2-Oxoglutarate [periplasm]
   Genes: CLLMHNFB_00332 or CLLMHNFB_00944 or CLLMHNFB_02395 or CLLMHNFB_02688 or CLLMHNFB_02784 or CLLMHNFB_03451

39. D-alanyl-D-alanine (DalaDala) transport via diffusion (extracellular to periplasm)
   D-Alanyl-D-alanine [extracellular space] <=> D-Alanyl-D-alanine [periplasm]
   Genes: CLLMHNFB_00332 or CLLMHNFB_00944 or CLLMHNFB_02395 or CLLMHNFB_02688 or CLLMHNFB_02784 or CLLMHNFB_03451

40. L-alanine transport via diffusion (extracellular to periplasm)
   L-Alanine [extracellular space] <=> L-Alanine [periplasm]
   Genes: CLLMHNFB_00332 or CLLMHNFB_00944 or CLLMHNFB_02395 or CLLMHNFB_02688 or CLLMHNFB_02784 or CLLMHNFB_03451

41. Allantoin transport via diffusion (extracellular to periplasm)
   Allantoin [extracellular space] <=> Allantoin [periplasm]
   Genes: CLLMHNFB_00332 or CLLMHNFB_00944 or CLLMHNFB_02395 or CLLMHNFB_02688 or CLLMHNFB_02784 or CLLMHNFB_03451

42. Allose transport via diffusion (extracellular to periplasm)
   D-Allose [extracellular space] <=> D-Allose [periplasm]
   Genes: CLLMHNFB_00332 or CLLMHNFB_00944 or CLLMHNFB_02395 or CLLMHNFB_02688 or CLLMHNFB_02784 or CLLMHNFB_03451

43. AMP transport via diffusion (extracellular to periplasm)
   AMP [extracellular space] <=> AMP [periplasm]
   Genes: CLLMHNFB_00332 or CLLMHNFB_00944 or CLLMHNFB_02395 or CLLMHNFB_02688 or CLLMHNFB_02784 or CLLMHNFB_03451

44. GlcNAc-anhMurNAc transport via diffusion (extracellular to periplasm)
   N-Acetyl-D-glucosamine(anhydrous)N-Acetylmuramic acid [extracellular space] <=> N-Acetyl-D-glucosamine(anhydrous)N-Acetylmuramic acid [periplasm]
   Genes: CLLMHNFB_00332 or CLLMHNFB_00944 or CLLMHNFB_02395 or CLLMHNFB_02688 or CLLMHNFB_02784 or CLLMHNFB_03451

45. Arbutin transport via diffusion (extracellular to periplasm)
   Arbutin [extracellular space] => Arbutin [periplasm]
   Genes: CLLMHNFB_00332 or CLLMHNFB_00944 or CLLMHNFB_02395 or CLLMHNFB_02784

46. L-arabinose transport via diffusion (extracellular to periplasm)
   L-Arabinose [extracellular space] <=> L-Arabinose [periplasm]
   Genes: CLLMHNFB_00332 or CLLMHNFB_00944 or CLLMHNFB_02395 or CLLMHNFB_02688 or CLLMHNFB_02784 or CLLMHNFB_03451

47. L-arginine transport via diffusion (extracellular to periplasm)
   L-Arginine [extracellular space] <=> L-Arginine [periplasm]
   Genes: CLLMHNFB_00332 or CLLMHNFB_00944 or CLLMHNFB_02395 or CLLMHNFB_02688 or CLLMHNFB_02784 or CLLMHNFB_03451

48. L-ascorbate transport via diffusion (extracellular to periplasm)
   L-Ascorbate [extracellular space] <=> L-Ascorbate [periplasm]
   Genes: CLLMHNFB_00332 or CLLMHNFB_00944 or CLLMHNFB_02395 or CLLMHNFB_02688 or CLLMHNFB_02784 or CLLMHNFB_03451

49. L-asparagine transport via diffusion (extracellular to periplasm)
   L-Asparagine [extracellular space] <=> L-Asparagine [periplasm]
   Genes: CLLMHNFB_00332 or CLLMHNFB_00944 or CLLMHNFB_02395 or CLLMHNFB_02688 or CLLMHNFB_02784 or CLLMHNFB_03451

50. Arsenite transport via diffusion (extracellular to periplasm)
   Arsenite [extracellular space] <=> Arsenite [periplasm]
   Genes: CLLMHNFB_00332 or CLLMHNFB_00944 or CLLMHNFB_02395 or CLLMHNFB_02688 or CLLMHNFB_02784 or CLLMHNFB_03451

51. L-aspartate transport via diffusion (extracellular to periplasm)
   L-Aspartate [extracellular space] <=> L-Aspartate [periplasm]
   Genes: CLLMHNFB_00332 or CLLMHNFB_00944 or CLLMHNFB_02395 or CLLMHNFB_02688 or CLLMHNFB_02784 or CLLMHNFB_03451

52. Beta-alanine transport via diffusion (extracellular to periplasm)
   Beta-Alanine [extracellular space] <=> Beta-Alanine [periplasm]
   Genes: CLLMHNFB_00332 or CLLMHNFB_00944 or CLLMHNFB_02395 or CLLMHNFB_02688 or CLLMHNFB_02784 or CLLMHNFB_03451

53. Biotin transport via diffusion (extracellular to periplasm)
   Biotin [extracellular space] <=> Biotin [periplasm]
   Genes: CLLMHNFB_00332 or CLLMHNFB_00944 or CLLMHNFB_02395 or CLLMHNFB_02784

54. Butanesulfonate transport via diffusion (extracellular to periplasm)
   Butanesulfonate [extracellular space] <=> Butanesulfonate [periplasm]
   Genes: CLLMHNFB_00332 or CLLMHNFB_00944 or CLLMHNFB_02056 or CLLMHNFB_02395 or CLLMHNFB_02688 or CLLMHNFB_02784 or CLLMHNFB_03451 or CLLMHNFB_04271

55. Butyrate transport via diffusion (extracellular to periplasm)
   Butyrate (n-C4:0) [extracellular space] <=> Butyrate (n-C4:0) [periplasm]
   Genes: CLLMHNFB_00332 or CLLMHNFB_00944 or CLLMHNFB_02056 or CLLMHNFB_02395 or CLLMHNFB_02688 or CLLMHNFB_02784 or CLLMHNFB_03451 or CLLMHNFB_04271

56. Calcium (Ca+2) transport via diffusion (extracellular to periplasm), EC 3.6.3.8
   Calcium [extracellular space] <=> Calcium [periplasm]
   Genes: CLLMHNFB_00332 or CLLMHNFB_00944 or CLLMHNFB_02056 or CLLMHNFB_02395 or CLLMHNFB_02688 or CLLMHNFB_02784 or CLLMHNFB_03451 or CLLMHNFB_04271

57. Cadmium (Cd+2) transport via diffusion (extracellular to periplasm)
   Cadmium [extracellular space] <=> Cadmium [periplasm]
   Genes: CLLMHNFB_00332 or CLLMHNFB_00944 or CLLMHNFB_02056 or CLLMHNFB_02395 or CLLMHNFB_02688 or CLLMHNFB_02784 or CLLMHNFB_03451 or CLLMHNFB_04271

58. L-Cysteinylglycine transport via diffusion (extracellular to periplasm)
   Cys Gly [extracellular space] <=> Cys Gly [periplasm]
   Genes: CLLMHNFB_00332 or CLLMHNFB_00944 or CLLMHNFB_02395 or CLLMHNFB_02688 or CLLMHNFB_02784 or CLLMHNFB_03451

59. Choline transport via diffusion (extracellular to periplasm)
   Choline [extracellular space] <=> Choline [periplasm]
   Genes: CLLMHNFB_00332 or CLLMHNFB_00944 or CLLMHNFB_02395 or CLLMHNFB_02688 or CLLMHNFB_02784 or CLLMHNFB_03451

60. Chitobiose transport via diffusion (extracellular to periplasm)
   N,N'-diacetylchitobiose [extracellular space] <=> N,N'-diacetylchitobiose [periplasm]
   Genes: CLLMHNFB_00018 or CLLMHNFB_00332 or CLLMHNFB_00944 or CLLMHNFB_02395 or CLLMHNFB_02784

61. Citrate transport via diffusion (extracellular to periplasm)
   Citrate [extracellular space] <=> Citrate [periplasm]
   Genes: CLLMHNFB_00332 or CLLMHNFB_00944 or CLLMHNFB_02395 or CLLMHNFB_02688 or CLLMHNFB_02784 or CLLMHNFB_03451

62. Cellobiose transport transport via diffusion extracellular to periplasm
   Cellobiose [extracellular space] <=> Cellobiose [periplasm]
   Genes: CLLMHNFB_00332 or CLLMHNFB_00944 or CLLMHNFB_02395 or CLLMHNFB_02784

63. Chloride (Cl-1) transport via diffusion (extracellular to periplasm)
   Chloride [extracellular space] <=> Chloride [periplasm]
   Genes: CLLMHNFB_00332 or CLLMHNFB_00944 or CLLMHNFB_02056 or CLLMHNFB_02395 or CLLMHNFB_02688 or CLLMHNFB_02784 or CLLMHNFB_03451 or CLLMHNFB_04271

64. CMP transport via diffusion (extracellular to periplasm)
   CMP [extracellular space] <=> CMP [periplasm]
   Genes: CLLMHNFB_00332 or CLLMHNFB_00944 or CLLMHNFB_02395 or CLLMHNFB_02688 or CLLMHNFB_02784 or CLLMHNFB_03451

65. Chloramphenicol transport via diffusion (extracellular to periplasm)
   Chloramphenicol [extracellular space] <=> Chloramphenicol [periplasm]
   Genes: CLLMHNFB_00332 or CLLMHNFB_00944 or CLLMHNFB_02395 or CLLMHNFB_02784

66. CO2 transport via diffusion (extracellular to periplasm)
   CO2 [extracellular space] <=> CO2 [periplasm]
   Genes: CLLMHNFB_00332 or CLLMHNFB_00944 or CLLMHNFB_02056 or CLLMHNFB_02395 or CLLMHNFB_02688 or CLLMHNFB_02784 or CLLMHNFB_03451 or CLLMHNFB_04271 (can also be spontaneous)

67. Cobalt (Co+2) transport via diffusion (extracellular to periplasm)
   Co2+ [extracellular space] <=> Co2+ [periplasm]
   Genes: CLLMHNFB_00332 or CLLMHNFB_00944 or CLLMHNFB_02056 or CLLMHNFB_02395 or CLLMHNFB_02688 or CLLMHNFB_02784 or CLLMHNFB_03451 or CLLMHNFB_04271

68. L-carnitine transport via diffusion (extracellular to periplasm)
   L-Carnitine [extracellular space] <=> L-Carnitine [periplasm]
   Genes: CLLMHNFB_00332 or CLLMHNFB_00944 or CLLMHNFB_02395 or CLLMHNFB_02688 or CLLMHNFB_02784 or CLLMHNFB_03451

69. Cytosine transport via diffusion (extracellular to periplasm)
   Cytosine [extracellular space] <=> Cytosine [periplasm]
   Genes: CLLMHNFB_00332 or CLLMHNFB_00944 or CLLMHNFB_02395 or CLLMHNFB_02688 or CLLMHNFB_02784 or CLLMHNFB_03451

70. Copper (Cu+2) transport via diffusion (extracellular to periplasm)
   Copper [extracellular space] <=> Copper [periplasm]
   Genes: CLLMHNFB_00332 or CLLMHNFB_00944 or CLLMHNFB_02056 or CLLMHNFB_02395 or CLLMHNFB_02688 or CLLMHNFB_02784 or CLLMHNFB_03451 or CLLMHNFB_04271

71. Copper (Cu+1) transport via diffusion (extracellular to periplasm)
   Cu+ [extracellular space] <=> Cu+ [periplasm]
   Genes: CLLMHNFB_00332 or CLLMHNFB_00944 or CLLMHNFB_02056 or CLLMHNFB_02395 or CLLMHNFB_02688 or CLLMHNFB_02784 or CLLMHNFB_03451 or CLLMHNFB_04271

72. Cyanide transport via diffusion (extracellular to periplasm)
   Hydrogen cyanide [extracellular space] <=> Hydrogen cyanide [periplasm]
   Genes: CLLMHNFB_00332 or CLLMHNFB_00944 or CLLMHNFB_02395 or CLLMHNFB_02688 or CLLMHNFB_02784 or CLLMHNFB_03451

73. D-cysteine transport via diffusion (extracellular to periplasm)
   D-Cysteine [extracellular space] <=> D-Cysteine [periplasm]
   Genes: CLLMHNFB_00332 or CLLMHNFB_00944 or CLLMHNFB_02395 or CLLMHNFB_02688 or CLLMHNFB_02784 or CLLMHNFB_03451

74. L-cysteine transport via diffusion (extracellular to periplasm)
   L-Cysteine [extracellular space] <=> L-Cysteine [periplasm]
   Genes: CLLMHNFB_00332 or CLLMHNFB_00944 or CLLMHNFB_02395 or CLLMHNFB_02688 or CLLMHNFB_02784 or CLLMHNFB_03451

75. Cytidine transport via diffusion (extracellular to periplasm)
   Cytidine [extracellular space] <=> Cytidine [periplasm]
   Genes: CLLMHNFB_00332 or CLLMHNFB_00944 or CLLMHNFB_02395 or CLLMHNFB_02688 or CLLMHNFB_02784 or CLLMHNFB_03451

76. D-Alanine transport via diffusion (extracellular to periplasm)
   D-Alanine [extracellular space] <=> D-Alanine [periplasm]
   Genes: CLLMHNFB_00332 or CLLMHNFB_00944 or CLLMHNFB_02395 or CLLMHNFB_02688 or CLLMHNFB_02784 or CLLMHNFB_03451

77. DAMP transport via diffusion (extracellular to periplasm)
   DAMP [extracellular space] <=> DAMP [periplasm]
   Genes: CLLMHNFB_00332 or CLLMHNFB_00944 or CLLMHNFB_02395 or CLLMHNFB_02688 or CLLMHNFB_02784 or CLLMHNFB_03451

78. 1,5-Diaminopentane transport via diffusion (extracellular to periplasm)
   1,5-Diaminopentane [extracellular space] <=> 1,5-Diaminopentane [periplasm]
   Genes: CLLMHNFB_00332 or CLLMHNFB_00944 or CLLMHNFB_02395 or CLLMHNFB_02688 or CLLMHNFB_02784 or CLLMHNFB_03451

79. D-arabinose transport via diffusion (extracellular to periplasm)
   D Arabinose [extracellular space] <=> D Arabinose [periplasm]
   Genes: CLLMHNFB_00332 or CLLMHNFB_00944 or CLLMHNFB_02395 or CLLMHNFB_02784

80. Decanoate transport via diffusion (extracellular to periplasm)
   Decanoate (n-C10:0) [extracellular space] <=> Decanoate (n-C10:0) [periplasm]
   Genes: CLLMHNFB_00332 or CLLMHNFB_00944 or CLLMHNFB_02395 or CLLMHNFB_02688 or CLLMHNFB_02784 or CLLMHNFB_03451

81. DCMP transport via diffusion (extracellular to periplasm)
   DCMP [extracellular space] <=> DCMP [periplasm]
   Genes: CLLMHNFB_00332 or CLLMHNFB_00944 or CLLMHNFB_02395 or CLLMHNFB_02688 or CLLMHNFB_02784 or CLLMHNFB_03451

82. 2-dehydro-3-deoxy-D-gluconate transport via diffusion (extracellular to periplasm)
   2-Dehydro-3-deoxy-D-gluconate [extracellular space] <=> 2-Dehydro-3-deoxy-D-gluconate [periplasm]
   Genes: CLLMHNFB_00332 or CLLMHNFB_00944 or CLLMHNFB_02395 or CLLMHNFB_02688 or CLLMHNFB_02784 or CLLMHNFB_03451

83. DGMP transport via diffusion (extracellular to periplasm)
   DGMP [extracellular space] <=> DGMP [periplasm]
   Genes: CLLMHNFB_00332 or CLLMHNFB_00944 or CLLMHNFB_02395 or CLLMHNFB_02688 or CLLMHNFB_02784 or CLLMHNFB_03451

84. Deoxyguanosine transport via diffusion (extracellular to periplasm)
   Deoxyguanosine [extracellular space] <=> Deoxyguanosine [periplasm]
   Genes: CLLMHNFB_00332 or CLLMHNFB_00944 or CLLMHNFB_02395 or CLLMHNFB_02688 or CLLMHNFB_02784 or CLLMHNFB_03451

85. DIMP transport via diffusion (extracellular to periplasm)
   DIMP C10H12N4O7P [extracellular space] <=> DIMP C10H12N4O7P [periplasm]
   Genes: CLLMHNFB_00332 or CLLMHNFB_00944 or CLLMHNFB_02395 or CLLMHNFB_02688 or CLLMHNFB_02784 or CLLMHNFB_03451

86. Deoxyinosine transport via diffusion (extracellular to periplasm)
   Deoxyinosine [extracellular space] <=> Deoxyinosine [periplasm]
   Genes: CLLMHNFB_00332 or CLLMHNFB_00944 or CLLMHNFB_02395 or CLLMHNFB_02688 or CLLMHNFB_02784 or CLLMHNFB_03451

87. Dimethyl sulfoxide transport via diffusion (extracellular to periplasm)
   Dimethyl sulfoxide [extracellular space] <=> Dimethyl sulfoxide [periplasm]
   Genes: CLLMHNFB_00332 or CLLMHNFB_00944 or CLLMHNFB_02395 or CLLMHNFB_02688 or CLLMHNFB_02784 or CLLMHNFB_03451

88. Dimethyl sulfide transport via diffusion (extracellular to periplasm)
   Dimethyl sulfide [extracellular space] <=> Dimethyl sulfide [periplasm]
   Genes: CLLMHNFB_00332 or CLLMHNFB_00944 or CLLMHNFB_02395 or CLLMHNFB_02688 or CLLMHNFB_02784 or CLLMHNFB_03451

89. Dopamine transport via diffusion (extracellular to periplasm)
   Dopamine [extracellular space] <=> Dopamine [periplasm]
   Genes: CLLMHNFB_00332 or CLLMHNFB_00944 or CLLMHNFB_02395 or CLLMHNFB_02688 or CLLMHNFB_02784 or CLLMHNFB_03451

90. Doxorubicin transport via diffusion (extracellular to periplasm)
   Doxorubicin [extracellular space] <=> Doxorubicin [periplasm]
   Genes: CLLMHNFB_00332 or CLLMHNFB_00944 or CLLMHNFB_02395 or CLLMHNFB_02784

91. Deoxyribose transport via diffusion extracellular to periplasm
   Deoxyribose [extracellular space] <=> Deoxyribose [periplasm]
   Genes: CLLMHNFB_00944 or CLLMHNFB_02395 or CLLMHNFB_02784 or CLLMHNFB_03451

92. D-serine transport via diffusion (extracellular to periplasm)
   D-Serine [extracellular space] <=> D-Serine [periplasm]
   Genes: CLLMHNFB_00332 or CLLMHNFB_00944 or CLLMHNFB_02395 or CLLMHNFB_02688 or CLLMHNFB_02784 or CLLMHNFB_03451

93. DTMP transport via diffusion (extracellular to periplasm)
   DTMP [extracellular space] <=> DTMP [periplasm]
   Genes: CLLMHNFB_00332 or CLLMHNFB_00944 or CLLMHNFB_02395 or CLLMHNFB_02688 or CLLMHNFB_02784 or CLLMHNFB_03451

94. DUMP transport via diffusion (extracellular to periplasm)
   DUMP [extracellular space] <=> DUMP [periplasm]
   Genes: CLLMHNFB_00332 or CLLMHNFB_00944 or CLLMHNFB_02395 or CLLMHNFB_02688 or CLLMHNFB_02784 or CLLMHNFB_03451

95. D-xylonate transport via diffusion (extracellular)
   D-Xylonate [extracellular space] <=> D-Xylonate [periplasm]
   Genes: CLLMHNFB_00332 or CLLMHNFB_02395 or CLLMHNFB_02784

96. D-lactate transport via diffusion (extracellular to periplasm)
   D-Lactate [extracellular space] <=> D-Lactate [periplasm]
   Genes: CLLMHNFB_00332 or CLLMHNFB_00944 or CLLMHNFB_02395 or CLLMHNFB_02688 or CLLMHNFB_02784 or CLLMHNFB_03451

97. Ethanolamine transport via diffusion (extracellular)
   Ethanolamine [extracellular space] <=> Ethanolamine [periplasm]
   Genes: CLLMHNFB_00332 or CLLMHNFB_00944 or CLLMHNFB_02395 or CLLMHNFB_02688 or CLLMHNFB_02784 or CLLMHNFB_03451

98. Ethanesulfonate transport via diffusion (extracellular to periplasm)
   Ethanesulfonate [extracellular space] <=> Ethanesulfonate [periplasm]
   Genes: CLLMHNFB_00332 or CLLMHNFB_00944 or CLLMHNFB_02056 or CLLMHNFB_02395 or CLLMHNFB_02688 or CLLMHNFB_02784 or CLLMHNFB_03451 or CLLMHNFB_04271

99. Ethanol transport via diffusion (extracellular to periplasm)
   Ethanol [extracellular space] <=> Ethanol [periplasm]
   Genes: CLLMHNFB_00332 or CLLMHNFB_00944 or CLLMHNFB_02056 or CLLMHNFB_02395 or CLLMHNFB_02688 or CLLMHNFB_02784 or CLLMHNFB_03451 or CLLMHNFB_04271

100. Fructose 6-phosphate transport via diffusion (extracellular to periplasm)
   D-Fructose 6-phosphate [extracellular space] <=> D-Fructose 6-phosphate [periplasm]
   Genes: CLLMHNFB_00332 or CLLMHNFB_00944 or CLLMHNFB_02395 or CLLMHNFB_02688 or CLLMHNFB_02784 or CLLMHNFB_03451

101. Formaldehyde transport via diffusion (extracellular to periplasm)
   Formaldehyde [extracellular space] <=> Formaldehyde [periplasm]
   Genes: CLLMHNFB_00332 or CLLMHNFB_00944 or CLLMHNFB_02395 or CLLMHNFB_02688 or CLLMHNFB_02784 or CLLMHNFB_03451

102. Iron (II) transport via diffusion (extracellular to periplasm)
   Fe2+ [extracellular space] <=> Fe2+ [periplasm]
   Genes: CLLMHNFB_00332 or CLLMHNFB_00944 or CLLMHNFB_02056 or CLLMHNFB_02395 or CLLMHNFB_02688 or CLLMHNFB_02784 or CLLMHNFB_03451 or CLLMHNFB_03620 or CLLMHNFB_04271

103. Iron (III) transport via diffusion (extracellular to periplasm)
   Iron (Fe3+) [extracellular space] <=> Iron (Fe3+) [periplasm]
   Genes: CLLMHNFB_00332 or CLLMHNFB_00944 or CLLMHNFB_02056 or CLLMHNFB_02395 or CLLMHNFB_02688 or CLLMHNFB_02784 or CLLMHNFB_03451 or CLLMHNFB_04271

104. Formamide transport via diffusion extracellular to periplasm
   Formamide [extracellular space] <=> Formamide [periplasm]
   Genes: CLLMHNFB_00944 or CLLMHNFB_02395 or CLLMHNFB_02784 or CLLMHNFB_03451

105. Formate transport via diffusion (extracellular to periplasm)
   Formate [extracellular space] <=> Formate [periplasm]
   Genes: CLLMHNFB_00332 or CLLMHNFB_00944 or CLLMHNFB_02056 or CLLMHNFB_02395 or CLLMHNFB_02688 or CLLMHNFB_02784 or CLLMHNFB_03451 or CLLMHNFB_04271

106. Fructoselysine transporter via diffusion (extracellular)
   Fructoselysine [extracellular space] <=> Fructoselysine [periplasm]
   Genes: CLLMHNFB_00332 or CLLMHNFB_00944 or CLLMHNFB_02395 or CLLMHNFB_02688 or CLLMHNFB_02784 or CLLMHNFB_03451

107. D-fructuronate transport via diffusion (extracellular)
   D-Fructuronate [extracellular space] <=> D-Fructuronate [periplasm]
   Genes: CLLMHNFB_00332 or CLLMHNFB_00944 or CLLMHNFB_02395 or CLLMHNFB_02688 or CLLMHNFB_02784 or CLLMHNFB_03451

108. D-fructose transport via diffusion (extracellular to periplasm)
   D-Fructose [extracellular space] <=> D-Fructose [periplasm]
   Genes: CLLMHNFB_00332 or CLLMHNFB_00944 or CLLMHNFB_00980 or CLLMHNFB_02395 or CLLMHNFB_02688 or CLLMHNFB_02784 or CLLMHNFB_03451

109. L-fucose transport via diffusion (extracellular to periplasm)
   L-Fucose [extracellular space] <=> L-Fucose [periplasm]
   Genes: CLLMHNFB_00332 or CLLMHNFB_00944 or CLLMHNFB_02395 or CLLMHNFB_02688 or CLLMHNFB_02784 or CLLMHNFB_03451

110. Fumarate transport via diffusion (extracellular to periplasm)
   Fumarate [extracellular space] <=> Fumarate [periplasm]
   Genes: CLLMHNFB_00332 or CLLMHNFB_00944 or CLLMHNFB_02395 or CLLMHNFB_02688 or CLLMHNFB_02784 or CLLMHNFB_03451

111. Fusidic acid transport via diffusion (extracellular to periplasm)
   Fusidic acid [extracellular space] <=> Fusidic acid [periplasm]
   Genes: CLLMHNFB_00332 or CLLMHNFB_00944 or CLLMHNFB_02395 or CLLMHNFB_02784

112. D-glucose 1-phosphate transport via diffusion
   D-Glucose 1-phosphate [extracellular space] <=> D-Glucose 1-phosphate [periplasm]
   Genes: CLLMHNFB_00332 or CLLMHNFB_00944 or CLLMHNFB_02395 or CLLMHNFB_02688 or CLLMHNFB_02784 or CLLMHNFB_03451

113. Glycero-3-phosphocholine transport via diffusion (extracellular to periplasm)
   Sn-Glycero-3-phosphocholine [extracellular space] <=> Sn-Glycero-3-phosphocholine [periplasm]
   Genes: CLLMHNFB_00332 or CLLMHNFB_00944 or CLLMHNFB_02395 or CLLMHNFB_02688 or CLLMHNFB_02784 or CLLMHNFB_03451

114. Glycero-3-phosphoethanolamine transport via diffusion (extracellular to periplasm)
   Sn-Glycero-3-phosphoethanolamine [extracellular space] <=> Sn-Glycero-3-phosphoethanolamine [periplasm]
   Genes: CLLMHNFB_00332 or CLLMHNFB_00944 or CLLMHNFB_02395 or CLLMHNFB_02688 or CLLMHNFB_02784 or CLLMHNFB_03451

115. Glycerophoglycerol transport via diffusion (extracellular to periplasm)
   Glycerophosphoglycerol [extracellular space] <=> Glycerophosphoglycerol [periplasm]
   Genes: CLLMHNFB_00332 or CLLMHNFB_00944 or CLLMHNFB_02395 or CLLMHNFB_02688 or CLLMHNFB_02784 or CLLMHNFB_03451

116. Glycero-3-phospho-1-inositol transport via diffusion (extracellular to periplasm)
   Sn-Glycero-3-phospho-1-inositol [extracellular space] <=> Sn-Glycero-3-phospho-1-inositol [periplasm]
   Genes: CLLMHNFB_00332 or CLLMHNFB_00944 or CLLMHNFB_02395 or CLLMHNFB_02688 or CLLMHNFB_02784 or CLLMHNFB_03451

117. Glycerophosphserine transport via diffusion (extracellular to periplasm)
   Glycerophosphoserine [extracellular space] <=> Glycerophosphoserine [periplasm]
   Genes: CLLMHNFB_00332 or CLLMHNFB_00944 or CLLMHNFB_02395 or CLLMHNFB_02688 or CLLMHNFB_02784 or CLLMHNFB_03451

118. Glucose 6-phosphate transport via diffusion (extracellular to periplasm)
   D-Glucose 6-phosphate [extracellular space] <=> D-Glucose 6-phosphate [periplasm]
   Genes: CLLMHNFB_00332 or CLLMHNFB_00944 or CLLMHNFB_02395 or CLLMHNFB_02688 or CLLMHNFB_02784 or CLLMHNFB_03451

119. D-galactose 1-phosphate transport via diffusion (extracellular to periplasm)
   Alpha-D-Galactose 1-phosphate [extracellular space] <=> Alpha-D-Galactose 1-phosphate [periplasm]
   Genes: CLLMHNFB_00332 or CLLMHNFB_00944 or CLLMHNFB_02395 or CLLMHNFB_02688 or CLLMHNFB_02784 or CLLMHNFB_03451

120. D Galactosamine transport transport via diffusion extracellular to periplasm
   D Galactosamine C6H13NO5 [extracellular space] <=> D Galactosamine C6H13NO5 [periplasm]
   Genes: CLLMHNFB_00332 or CLLMHNFB_00944 or CLLMHNFB_02395 or CLLMHNFB_02784

121. Beta D-galactose transport via diffusion (extracellular to periplasm)
   Beta D-Galactose [extracellular space] <=> Beta D-Galactose [periplasm]
   Genes: CLLMHNFB_00332 or CLLMHNFB_00944 or CLLMHNFB_02395 or CLLMHNFB_02688 or CLLMHNFB_02784 or CLLMHNFB_03451

122. L-galactonate transport via diffusion (extracellular to periplasm)
   L-Galactonate [extracellular space] <=> L-Galactonate [periplasm]
   Genes: CLLMHNFB_00332 or CLLMHNFB_00944 or CLLMHNFB_02395 or CLLMHNFB_02688 or CLLMHNFB_02784 or CLLMHNFB_03451

123. D-galactonate transport via diffusion (extracellular to periplasm)
   D-Galactonate [extracellular space] <=> D-Galactonate [periplasm]
   Genes: CLLMHNFB_00332 or CLLMHNFB_00944 or CLLMHNFB_02395 or CLLMHNFB_02688 or CLLMHNFB_02784 or CLLMHNFB_03451

124. D-galactarte transport via diffusion (extracellular to periplasm)
   D-Galactarate [extracellular space] <=> D-Galactarate [periplasm]
   Genes: CLLMHNFB_00332 or CLLMHNFB_00944 or CLLMHNFB_02395 or CLLMHNFB_02688 or CLLMHNFB_02784 or CLLMHNFB_03451

125. Galactitol transport via diffusion (extracellular to periplasm)
   Galactitol [extracellular space] <=> Galactitol [periplasm]
   Genes: CLLMHNFB_00332 or CLLMHNFB_00944 or CLLMHNFB_02395 or CLLMHNFB_02688 or CLLMHNFB_02784 or CLLMHNFB_03451

126. D-galacturonate transport via diffusion (extracellular to periplasm)
   D-Galacturonate [extracellular space] <=> D-Galacturonate [periplasm]
   Genes: CLLMHNFB_00332 or CLLMHNFB_00944 or CLLMHNFB_02056 or CLLMHNFB_02395 or CLLMHNFB_02688 or CLLMHNFB_02784 or CLLMHNFB_03451 or CLLMHNFB_04271

127. D-galactose transport via diffusion (extracellular to periplasm)
   D-Galactose [extracellular space] <=> D-Galactose [periplasm]
   Genes: CLLMHNFB_00332 or CLLMHNFB_00944 or CLLMHNFB_02395 or CLLMHNFB_02688 or CLLMHNFB_02784 or CLLMHNFB_03451

128. D-glucosamine 6-phosphate transport via diffusion (extracellular to periplasm)
   D-Glucosamine 6-phosphate [extracellular space] <=> D-Glucosamine 6-phosphate [periplasm]
   Genes: CLLMHNFB_00332 or CLLMHNFB_00944 or CLLMHNFB_02395 or CLLMHNFB_02688 or CLLMHNFB_02784 or CLLMHNFB_03451

129. D-glucosamine transport via diffusion (extracellular to periplasm)
   D-Glucosamine [extracellular space] <=> D-Glucosamine [periplasm]
   Genes: CLLMHNFB_00332 or CLLMHNFB_00944 or CLLMHNFB_02395 or CLLMHNFB_02688 or CLLMHNFB_02784 or CLLMHNFB_03451

130. Gamma-butyrobetaine transport via diffusion (extracellular to periplasm)
   Gamma-butyrobetaine [extracellular space] <=> Gamma-butyrobetaine [periplasm]
   Genes: CLLMHNFB_00332 or CLLMHNFB_00944 or CLLMHNFB_02395 or CLLMHNFB_02688 or CLLMHNFB_02784 or CLLMHNFB_03451

131. GDP transport via diffusion (extracellular to periplasm)
   GDP [extracellular space] <=> GDP [periplasm]
   Genes: CLLMHNFB_00332 or CLLMHNFB_00944 or CLLMHNFB_02395 or CLLMHNFB_02688 or CLLMHNFB_02784 or CLLMHNFB_03451

132. D-gluconate transport via diffusion (extracellular to periplasm)
   D-Gluconate [extracellular space] <=> D-Gluconate [periplasm]
   Genes: CLLMHNFB_00332 or CLLMHNFB_00944 or CLLMHNFB_02395 or CLLMHNFB_02688 or CLLMHNFB_02784 or CLLMHNFB_03451

133. D-glucarate transport via diffusion (extracellular to periplasm)
   D-Glucarate [extracellular space] <=> D-Glucarate [periplasm]
   Genes: CLLMHNFB_00332 or CLLMHNFB_00944 or CLLMHNFB_02395 or CLLMHNFB_02688 or CLLMHNFB_02784 or CLLMHNFB_03451

134. D-glucuronate 1-phosphate transport via diffusion (extracellular to periplasm)
   D-Glucuronate 1-phosphate [extracellular space] <=> D-Glucuronate 1-phosphate [periplasm]
   Genes: CLLMHNFB_00332 or CLLMHNFB_00944 or CLLMHNFB_02395 or CLLMHNFB_02688 or CLLMHNFB_02784 or CLLMHNFB_03451

135. D-glucuronat transport via diffusion (extracellular to periplasm)
   D-Glucuronate [extracellular space] <=> D-Glucuronate [periplasm]
   Genes: CLLMHNFB_00332 or CLLMHNFB_00944 or CLLMHNFB_02056 or CLLMHNFB_02395 or CLLMHNFB_02688 or CLLMHNFB_02784 or CLLMHNFB_03451 or CLLMHNFB_04271

136. Glucose transport via diffusion (extracellular to periplasm)
   D-Glucose [extracellular space] <=> D-Glucose [periplasm]
   Genes: CLLMHNFB_00332 or CLLMHNFB_00944 or CLLMHNFB_00980 or CLLMHNFB_02395 or CLLMHNFB_02784

137. L-glutamine transport via diffusion (extracellular to periplasm)
   L-Glutamine [extracellular space] <=> L-Glutamine [periplasm]
   Genes: CLLMHNFB_00332 or CLLMHNFB_00944 or CLLMHNFB_02395 or CLLMHNFB_02688 or CLLMHNFB_02784 or CLLMHNFB_03451

138. L-glutamate transport via diffusion (extracellular to periplasm)
   L-Glutamate [extracellular space] <=> L-Glutamate [periplasm]
   Genes: CLLMHNFB_00332 or CLLMHNFB_00944 or CLLMHNFB_02395 or CLLMHNFB_02688 or CLLMHNFB_02784 or CLLMHNFB_03451

139. Glyceraldehyde transport via diffusion (extracellular to periplasm)
   D-Glyceraldehyde [extracellular space] <=> D-Glyceraldehyde [periplasm]
   Genes: CLLMHNFB_00332 or CLLMHNFB_00944 or CLLMHNFB_02395 or CLLMHNFB_02688 or CLLMHNFB_02784 or CLLMHNFB_03451

140. Glycine betaine transport via diffusion (extracellular to periplasm)
   Glycine betaine [extracellular space] <=> Glycine betaine [periplasm]
   Genes: CLLMHNFB_00332 or CLLMHNFB_00944 or CLLMHNFB_02395 or CLLMHNFB_02688 or CLLMHNFB_02784 or CLLMHNFB_03451

Subsystem: Transport, Outer Membrane Porin